AGORA 1.03 Prevotella intermedia ATCC 25611 = DSM 20706: Alanine and aspartate metabolism
Organism: Prevotella intermedia ATCC 25611 = DSM 20706
4 reactions and 4 genes.

1. Alanine Racemase, EC 5.1.1.1
   L-alanine ⇌ D-alanine  (cytosol)
   Genes: g.207239.CDS.4

2. D-alanine--D-alanine ligase (EC 6.3.2.4)
   2 D-alanine + ATP → ADP + D-Alanyl-D-alanine + H+ + phosphate  (cytosol)
   Genes: unknown gene

3. L-Asparagine Amidohydrolase / Cyanoamino Acid Metabolism / Nitrogen Metabolism Ec:3.5.1.1 Ec:3.5.1.38
   L-asparagine + H2O → L-aspartate(1-) + Ammonium  (cytosol)
   Genes: g.207239.CDS.927 or g.207239.CDS.1305

4. L-aspartase, EC 4.3.1.1
   L-aspartate(1-) → Fumarate + Ammonium  (cytosol)
   Genes: g.207239.CDS.1517

Genes: g.207239.CDS.4, g.207239.CDS.1517, g.207239.CDS.927, g.207239.CDS.1305